Pathway: Pyruvate metabolism - Mannheimia haemolytica 89010807N
KEGG pathway mhaq00620
Organism: Mannheimia haemolytica 89010807N (Prokaryotes > Bacteria > other Gammaproteobacteria > Mannheimia)
Derived from the reference map by orthology, which does not show that the pathway is active here.
Class: Metabolism > Carbohydrate metabolism

Pyruvate oxidation, pyruvate => acetyl-CoA (module M00307, complete in this genome)
1. Pyruvate + Thiamin diphosphate => 2-(alpha-Hydroxyethyl)thiamine diphosphate. Pyruvate + Thiamin diphosphate <=> 2-(alpha-Hydroxyethyl)thiamine diphosphate + CO2 (R00014, EC 1.2.4.1). Catalysed by pyruvate dehydrogenase E1 component: aceE (WC39_07845).
2. 2-(alpha-Hydroxyethyl)thiamine diphosphate + Enzyme N6-(lipoyl)lysine <=> [Dihydrolipoyllysine-residue acetyltransferase] S-acetyldihydrolipoyllysine + Thiamin diphosphate (R03270, EC 1.2.4.1). Catalysed by pyruvate dehydrogenase E1 component: aceE.
3. [Dihydrolipoyllysine-residue acetyltransferase] S-acetyldihydrolipoyllysine <=> Acetyl-CoA + Enzyme N6-(dihydrolipoyl)lysine. Acetyl-CoA + Enzyme N6-(dihydrolipoyl)lysine <=> CoA + [Dihydrolipoyllysine-residue acetyltransferase] S-acetyldihydrolipoyllysine (R02569, EC 2.3.1.12). Catalysed by pyruvate dehydrogenase E2 component (dihydrolipoyllysine-residue acetyltransferase): aceF (WC39_07840).
Alternative to steps 1-3: Pyruvate => Acetyl-CoA. Pyruvate + CoA + NAD+ <=> Acetyl-CoA + CO2 + NADH + H+ (R00209, EC 1.2.1.104). Catalysed by pyruvate dehydrogenase E1 component: aceE; dihydrolipoyl dehydrogenase: WC39_07835; pyruvate dehydrogenase E2 component (dihydrolipoyllysine-residue acetyltransferase): aceF.
4. Enzyme N6-(dihydrolipoyl)lysine <=> Enzyme N6-(lipoyl)lysine. Enzyme N6-(dihydrolipoyl)lysine + NAD+ <=> Enzyme N6-(lipoyl)lysine + NADH + H+ (R07618, EC 1.8.1.4). Catalysed by dihydrolipoyl dehydrogenase: WC39_07835.

Phosphate acetyltransferase-acetate kinase pathway, acetyl-CoA => acetate (module M00579, complete in this genome)
1. Acetyl-CoA <=> Acetyl phosphate. Acetyl-CoA + Orthophosphate <=> CoA + Acetyl phosphate (R00230, EC 2.3.1.8). Catalysed by phosphate acetyltransferase: WC39_07135.
2. Acetyl phosphate <=> Acetate. ATP + Acetate <=> ADP + Acetyl phosphate (R00315, EC 2.7.2.1). Catalysed by acetate kinase: WC39_07130.

CAM (Crassulacean acid metabolism), dark (module M00168, complete in this genome)
1. Phosphoenolpyruvate + CO2 => Oxaloacetate. Orthophosphate + Oxaloacetate <=> H2O + Phosphoenolpyruvate + CO2 (R00345, EC 4.1.1.31). Catalysed by phosphoenolpyruvate carboxylase: WC39_04965.
2. Oxaloacetate <=> (S)-Malate. (S)-Malate + NAD+ <=> Oxaloacetate + NADH + H+ (R00342, EC 1.1.1.37). Catalysed by malate dehydrogenase: WC39_03015.

Further reactions
(S)-Malate <=> Pyruvate + CO2. (S)-Malate + NADP+ <=> Pyruvate + CO2 + NADPH + H+ (R00216, EC 1.1.1.40). Catalysed by malate dehydrogenase (oxaloacetate-decarboxylating)(NADP+): WC39_05590.
Phosphoenolpyruvate => Pyruvate. ATP + Pyruvate <=> ADP + Phosphoenolpyruvate (R00200, EC 2.7.1.40). Catalysed by pyruvate kinase: WC39_03630.
Acetyl phosphate => Acetate. Acetyl phosphate + H2O <=> Acetate + Orthophosphate (R00317, EC 3.6.1.7). Catalysed by acylphosphatase: WC39_11265.
Acetyl-CoA + Formate <=> Pyruvate. Acetyl-CoA + Formate <=> CoA + Pyruvate (R00212, EC 2.3.1.54). Catalysed by formate C-acetyltransferase: WC39_10665.
Acetyl-CoA => Malonyl-CoA. ATP + Acetyl-CoA + HCO3- <=> ADP + Orthophosphate + Malonyl-CoA (R00742, EC 6.4.1.2). Catalysed by acetyl-CoA carboxylase, biotin carboxylase subunit: WC39_12795; acetyl-CoA carboxylase carboxyl transferase subunit alpha: WC39_00990; acetyl-CoA carboxylase carboxyl transferase subunit beta: WC39_06920; acetyl-CoA carboxylase biotin carboxyl carrier protein: WC39_12790.
Acetyl-CoA => alpha-Isopropylmalate. alpha-Isopropylmalate + CoA <=> Acetyl-CoA + 3-Methyl-2-oxobutanoic acid + H2O (R01213, EC 2.3.3.13). Catalysed by 2-isopropylmalate synthase: WC39_09480.
Pyruvate <=> (R)-Lactate. (R)-Lactate + Quinone <=> Pyruvate + Hydroquinone (R11591, EC 1.1.5.12). Catalysed by D-lactate dehydrogenase (quinone): WC39_07935.
(R)-Lactate <=> Pyruvate. (R)-Lactate + NAD+ <=> Pyruvate + NADH + H+ (R00704, EC 1.1.1.28). Catalysed by D-lactate dehydrogenase (quinone): WC39_07935.
Oxaloacetate <=> Phosphoenolpyruvate. ATP + Oxaloacetate <=> ADP + Phosphoenolpyruvate + CO2 (R00341, EC 4.1.1.49). Catalysed by phosphoenolpyruvate carboxykinase (ATP): WC39_08670.
Phosphoenolpyruvate => Pyruvate. Nucleoside triphosphate + Pyruvate <=> NDP + Phosphoenolpyruvate (R02320, EC 2.7.1.40). Catalysed by pyruvate kinase: WC39_03630.
Oxaloacetate => Pyruvate. Oxaloacetate + 2 Sodium cation <=> Pyruvate + CO2 + 2 Sodium cation (R12212, EC 7.2.4.2). Catalysed by oxaloacetate decarboxylase (Na+ extruding) subunit alpha: WC39_11420; oxaloacetate decarboxylase (Na+ extruding) subunit gamma: WC39_11415; carboxybiotin decarboxylase: WC39_11425.
(S)-Malate <=> Fumarate. (S)-Malate <=> Fumarate + H2O (R01082, EC 4.2.1.2). Catalysed by fumarate hydratase, class II: fumC (WC39_00815).
Fumarate => Succinate. Quinone + Succinate <=> Hydroquinone + Fumarate (R02164, EC 1.3.5.1). Catalysed by succinate dehydrogenase flavoprotein subunit: WC39_00735; succinate dehydrogenase iron-sulfur subunit: WC39_00740; succinate dehydrogenase subunit C: WC39_00745; succinate dehydrogenase subunit D: WC39_00750.
(S)-Lactate => Pyruvate. (S)-Lactate + 2 Ferricytochrome c <=> Pyruvate + 2 Ferrocytochrome c + 2 H+ (R00196, EC 1.1.2.3). Catalysed by L-lactate dehydrogenase (cytochrome): lldD (WC39_01605).
Ethanol <=> Acetaldehyde. Ethanol + NADP+ <=> Acetaldehyde + NADPH + H+ (R00746, EC 1.1.1.2). Catalysed by alcohol dehydrogenase (NADP+): WC39_01625.
Acetaldehyde <=> Acetyl-CoA. Acetaldehyde + CoA + NAD+ <=> Acetyl-CoA + NADH + H+ (R00228, EC 1.2.1.10). Catalysed by acetaldehyde dehydrogenase / alcohol dehydrogenase: WC39_04250.
Ethanol <=> Acetaldehyde. Ethanol + NAD+ <=> Acetaldehyde + NADH + H+ (R00754, EC 1.1.1.1). Catalysed by acetaldehyde dehydrogenase / alcohol dehydrogenase: WC39_04250.
(R)-S-Lactoylglutathione => (R)-Lactate. (R)-S-Lactoylglutathione + H2O <=> Glutathione + (R)-Lactate (R01736, EC 3.1.2.6). Catalysed by hydroxyacylglutathione hydrolase: WC39_02770, WC39_08680.
Methylglyoxal => Pyruvate. Methylglyoxal + NAD+ + H2O <=> Pyruvate + NADH + H+ (R00203, EC 1.2.1.22). Catalysed by lactaldehyde dehydrogenase / glycolaldehyde dehydrogenase: WC39_13700.
(S)-Lactaldehyde => (S)-Lactate. (S)-Lactaldehyde + NAD+ + H2O <=> (S)-Lactate + NADH + H+ (R01446, EC 1.2.1.22). Catalysed by lactaldehyde dehydrogenase / glycolaldehyde dehydrogenase: WC39_13700.
(R)-S-Lactoylglutathione <=> Methylglyoxal. (R)-S-Lactoylglutathione <=> Glutathione + Methylglyoxal (R02530, EC 4.4.1.5). Catalysed by lactoylglutathione lyase: WC39_03595.

Compounds on the reference map, across all species
Pyruvate; Acetyl-CoA; Acetate; Oxaloacetate; Succinate; Formate; Thiamin diphosphate; Phosphoenolpyruvate; Malonyl-CoA; Acetaldehyde; Fumarate; (S)-Malate; (S)-Lactate; Acetyl phosphate; (R)-Lactate; Acetoacetyl-CoA; (S)-Lactaldehyde; Ethanol; Methylglyoxal; (R)-Lactaldehyde; (R)-2-Hydroxybutane-1,2,4-tricarboxylate; (R)-2-Ethylmalate; alpha-Isopropylmalate; Acetylenedicarboxylate; (R)-S-Lactoylglutathione; 2-Hydroxyethylenedicarboxylate; 2-(alpha-Hydroxyethyl)thiamine diphosphate; Acetyl adenylate; 2-Propylmalate; Enzyme N6-(lipoyl)lysine; Enzyme N6-(dihydrolipoyl)lysine; [Dihydrolipoyllysine-residue acetyltransferase] S-acetyldihydrolipoyllysine

Modules complete in this genome
Phosphate acetyltransferase-acetate kinase pathway, acetyl-CoA => acetate (M00579)
CAM (Crassulacean acid metabolism), dark (M00168)
Pyruvate oxidation, pyruvate => acetyl-CoA (M00307)

Related pathways
Glycolysis / Gluconeogenesis; Citrate cycle (TCA cycle); Fatty acid biosynthesis; Alanine, aspartate and glutamate metabolism; Glycine, serine and threonine metabolism; Valine, leucine and isoleucine biosynthesis; Lysine biosynthesis; Glyoxylate and dicarboxylate metabolism; Propanoate metabolism; Butanoate metabolism; Nicotinate and nicotinamide metabolism
